Mucin type O-glycan biosynthesis - Canis lupus dingo (dingo)
KEGG pathway clud00512
Organism: Canis lupus dingo (dingo) (Eukaryotes > Animals > Mammals > Carnivora)
Genes are placed on KEGG's reference pathway by orthology. The organism may not use every step.
Class: Metabolism > Glycan biosynthesis and metabolism

O-glycans are a class of glycans that modify serine or threonine residues of proteins. Biosynthesis of O-glycans starts from the transfer of N-acetylgalactosamine (GalNAc) to serine or threonine. The first GalNAc may be extended with sugars including galactose, N-acetylglucosamine, fucose, or sialic acid, but not mannose, glucose, or xylose. Depending on the sugars added, there are four common O-glycan core structures, cores 1 through 4, and an additional four, cores 5 though 8. Mucins are highly O-glycosylated glycoproteins ubiquitous in mucous secretions on cell surfaces and in body fluids. Mucin O-glycans can be branched, and many sugars or groups of sugars are antigenic. Important modifications of mucin O-glycans include O-acetylation of sialic acid and O-sulfation of galactose and N-acetylglucosamine.

## O-glycan biosynthesis, mucin type core (module M00056, complete in this genome)
(1) [Protein]-L-serine + UDP-N-acetyl-D-galactosamine => Tn antigen. UDP-N-acetyl-D-galactosamine + [Protein]-L-serine <=> UDP + Tn antigen (R05907, EC 2.4.1.41). Catalysed by polypeptide N-acetylgalactosaminyltransferase: GALNT17 (112646101), GALNT1 (112647871), GALNT12 (112649954), GALNT10 (112651813), GALNT16 (112656881), GALNT2 (112660919), GALNT15 (112661058), GALNT11 (112663396), GALNTL5 (112663420), GALNT14 (112664573), GALNT6 (112667254), GALNT18 (112667637), GALNT8 (112669060), GALNTL6 (112669611), GALNT7 (112669620), GALNT5 (112674626), GALNT3 (112674649), GALNT13 (112674746), GALNT9 (112676391).
(2) Tn antigen => Thomsen-Friedenreich antigen. UDP-D-galactose + Tn antigen <=> UDP + Thomsen-Friedenreich antigen (R05908, EC 2.4.1.122). Catalysed by glycoprotein-N-acetylgalactosamine 3-beta-galactosyltransferase: C1GALT1 (112674866); C1GALT1-specific chaperone 1: C1GALT1C1 (112649151), C1GALT1C1L (112674644).
(3) Thomsen-Friedenreich antigen => (Gal)1 (GalNAc)1 (GlcNAc)1 (Ser/Thr)1. UDP-N-acetyl-D-glucosamine + Thomsen-Friedenreich antigen <=> UDP + G00025 (R05912, EC 2.4.1.102). Catalysed by beta-1,3-galactosyl-O-glycosyl-glycoprotein beta-1,6-N-acetylglucosaminyltransferase: GCNT1 (125752083); N-acetylglucosaminyltransferase 3, mucin type: GCNT3 (112675840); beta-1,6-N-acetylglucosaminyltransferase 4: GCNT4 (112653589).
(4) From the product of step 1: Tn antigen => (GalNAc)1 (GlcNAc)1 (Ser/Thr)1. UDP-N-acetyl-D-glucosamine + Tn antigen <=> UDP + G00028 (R05909, EC 2.4.1.147). Catalysed by acetylgalactosaminyl-O-glycosyl-glycoprotein beta-1,3-N-acetylglucosaminyltransferase: B3GNT6 (112642144).
(5) (GalNAc)1 (GlcNAc)1 (Ser/Thr)1 => (GalNAc)1 (GlcNAc)2 (Ser/Thr)1. UDP-N-acetyl-D-glucosamine + G00028 <=> UDP + G00029 (R05915, EC 2.4.1.148). Catalysed by N-acetylglucosaminyltransferase 3, mucin type: GCNT3.
(6) From the product of step 1: Tn antigen => (GalNAc)1 (GlcNAc)1 (Ser/Thr)1. UDP-N-acetyl-D-glucosamine + Tn antigen <=> UDP + G00031 (R05910, EC 2.4.1.102). Catalysed by beta-1,3-galactosyl-O-glycosyl-glycoprotein beta-1,6-N-acetylglucosaminyltransferase: GCNT1.

## Further reactions
* Tn antigen => Sialyl-Tn antigen. CMP-N-acetylneuraminate + Tn antigen <=> CMP + Sialyl-Tn antigen (R05911, EC 2.4.3.3). Catalysed by alpha-N-acetylgalactosaminide alpha-2,6-sialyltransferase (sialyltransferase 7A): ST6GALNAC1 (112672844).
* Thomsen-Friedenreich antigen => Sialyl T antigen. CMP-N-acetylneuraminate + Thomsen-Friedenreich antigen <=> CMP + Sialyl T antigen (R05913, EC 2.4.3.4). Catalysed by beta-galactoside alpha-2,3-sialyltransferase (sialyltransferase 4A): ST3GAL1 (112662040); beta-galactoside alpha-2,3-sialyltransferase (sialyltransferase 4B): ST3GAL2 (112646625).
* Sialyl T antigen => (Gal)1 (GalNAc)1 (Neu5Ac)2 (Ser/Thr)1. CMP-N-acetylneuraminate + Sialyl T antigen <=> CMP + G00027 (R05914, EC 2.4.3.3, 2.4.3.7). Catalysed by N-acetylgalactosaminide alpha-2,6-sialyltransferase (sialyltransferase 7C): ST6GALNAC3 (112641030); N-acetylgalactosaminide alpha-2,6-sialyltransferase (sialyltransferase 7D): ST6GALNAC4 (112677254); alpha-N-acetylgalactosaminide alpha-2,6-sialyltransferase (sialyltransferase 7A): ST6GALNAC1; alpha-N-acetylgalactosaminide alpha-2,6-sialyltransferase (sialyltransferase 7B): ST6GALNAC2 (112672840).
* Thomsen-Friedenreich antigen => (Gal)1 (GalNAc)1 (Neu5Ac)1 (Ser/Thr)1. CMP-N-acetylneuraminate + Thomsen-Friedenreich antigen <=> CMP + G10794 (R12704, EC 2.4.3.3). Catalysed by alpha-N-acetylgalactosaminide alpha-2,6-sialyltransferase (sialyltransferase 7A): ST6GALNAC1; alpha-N-acetylgalactosaminide alpha-2,6-sialyltransferase (sialyltransferase 7B): ST6GALNAC2.
* Thomsen-Friedenreich antigen => (Gal)1 (GalNAc)1 (GlcNAc)1 (Ser/Thr)1. UDP-N-acetyl-D-glucosamine + Thomsen-Friedenreich antigen <=> UDP + G13153 (R12705). Catalysed by beta-1,3-N-acetylglucosaminyltransferase 3: B3GNT3 (112666725).
* (GalNAc)1 (GlcNAc)1 (Ser/Thr)1 => (Gal)1 (GalNAc)1 (GlcNAc)1 (Ser/Thr)1. UDP-D-galactose + G00031 <=> UDP + G00032 (R07628, EC 2.4.1.-). Catalysed by beta-1,4-galactosyltransferase 5: B4GALT5 (112674102).

## Modules complete in this genome
* O-glycan biosynthesis, mucin type core (M00056)
